De Novo Triacylglycerol Biosynthesis TG(20:0/22:0/i-22:0) (SMP0101952, PW102992)

Organism: Mus musculus
Category: Metabolic

Description:
A triglyceride (TG, triacylglycerol, TAG, or triacylglyceride) is an ester derived from glycerol and three fatty acids. Triglycerides are the main constituents of body fat in humans and other animals, as well as vegetable fat. They are also present in the blood to enable the bidirectional transference of adipose fat and blood glucose from the liver, and are a major component of human skin oils (Wikipedia). De novo biosynthesis of triglycerides is also known as the phosphatidic acid pathway, and it is mainly associated with the liver and adipose tissue. All membrane-localized enzymes are coloured dark green in the image. First, dihydroxyacetone phosphate (or glycerone phosphate) from glycolysis is used by the cytosolic enzyme glycerol-3-phosphate dehydrogenase [NAD(+)] to synthesize sn-glycerol 3-phosphate. Second, the mitochondrial outer membrane enzyme glycerol-3-phosphate acyltransferase esterifies an acyl-group to the sn-1 position of sn-glycerol 3-phosphate to form 1-acyl-sn-glycerol 3-phosphate (lysophosphatidic acid or LPA). The next three steps are localized to the endoplasmic reticulum membrane. The enzyme 1-acyl-sn-glycerol-3-phosphate acyltransferase converts LPA into phosphatidic acid (1,2-diacyl-sn-glycerol 3-phosphate) by esterifying an acyl-group to the sn-2 position of the glycerol backbone. Next, magnesium-dependent phosphatidate phosphatase catalyzes the conversion of phosphatidic acid into diacylglycerol. Last, the enzyme diacylglycerol O-acyltransferase synthesizes triacylglycerol from diacylglycerol and a fatty acyl-CoA.

Proteins:
Diacylglycerol O-acyltransferase 1 (Dgat1, Q9Z2A7); Glycerol-3-phosphate acyltransferase 1, mitochondrial (Gpam, Q61586); Phosphatidate phosphatase LPIN1 (Lpin1, Q91ZP3); 1-acyl-sn-glycerol-3-phosphate acyltransferase beta (Agpat2, Q8K3K7); Glycerol-3-phosphate dehydrogenase [NAD(+)], cytoplasmic (Gpd1, P13707)

Metabolites:
Coenzyme A; DG(20:0/22:0/0:0); Dihydroxyacetone phosphate; Docosanoyl-CoA; Eicosanoyl-CoA; Glycerol 3-phosphate; Hydrogen Ion; Isodocosanoyl-CoA; LPA(20:0/0:0); NAD; NADH; PA(20:0/22:0); Phosphate; TG(20:0/22:0/i-22:0); Water

Reactions and transport:
1. NADH + Dihydroxyacetone phosphate + Hydrogen Ion => NAD + Glycerol 3-phosphate; catalysed by Glycerol-3-phosphate dehydrogenase [NAD(+)], cytoplasmic (Gpd1)
2. Eicosanoyl-CoA + Glycerol 3-phosphate => Coenzyme A + LPA(20:0/0:0); catalysed by Glycerol-3-phosphate acyltransferase 1, mitochondrial (Gpam)
3. Transport: LPA(20:0/0:0) [Mitochondrial Outer Membrane] => LPA(20:0/0:0) [Endoplasmic Reticulum Membrane]
4. LPA(20:0/0:0) + Docosanoyl-CoA => Coenzyme A + PA(20:0/22:0); catalysed by 1-acyl-sn-glycerol-3-phosphate acyltransferase beta (Agpat2)
5. Water + PA(20:0/22:0) => Phosphate + DG(20:0/22:0/0:0); catalysed by Phosphatidate phosphatase LPIN1 (Lpin1)
6. Isodocosanoyl-CoA + DG(20:0/22:0/0:0) => Coenzyme A + TG(20:0/22:0/i-22:0); catalysed by Diacylglycerol O-acyltransferase 1 (Dgat1)

Linked pathways:
Glycolysis via Dihydroxyacetone phosphate